Sulfur cycle - Chloroflexus aurantiacus Y-400-fl
KEGG pathway chl01320
Organism: Chloroflexus aurantiacus Y-400-fl (Prokaryotes > Bacteria > Chloroflexota > Chloroflexus)
The steps and any description are KEGG's general ones. This genome's genes are matched to them by orthology.
Class: Pathway map

Sulfur is one of the six most common chemical elements CHNOPS that constitute living organisms. This map shows a biogeochemical cycle of sulfur compounds and how different microorganisms are responsible for chemical transformations under different environments including atmospheric, hydrospheric and lithospheric environments. Details of chemical reactions and responsible enzymes are shown in map00920 for Sulfur metabolism. Here chemical transformations are represented by KEGG modules, including sulfur reduction from elemental sulfur to hydrogen sulfide by sulfur-reducing bacteria and archaea, sulfide oxidation from hydrogen sulfide to elemental sulfur by sulfur-oxidizing phototrophs, sulfur oxidataion from thiosulfate to sulfate by sulfur-oxidizing chemotrophs, dissimilatory sulfate reduction by sulfate-reducing bacteria and archaea, and assimilatory sulfate reduction by both prokaryotes and eukaryotes excluding animals.

## Assimilatory sulfate reduction, sulfate => H2S (module M00176, complete in this genome)
1. Sulfate => Adenylyl sulfate. ATP + Sulfate <=> Diphosphate + Adenylyl sulfate (R00529, EC 2.7.7.4). Catalysed by sulfate adenylyltransferase: Chy400_0746, Chy400_2278.
2. Adenylyl sulfate => 3'-Phosphoadenylyl sulfate. ATP + Adenylyl sulfate <=> ADP + 3'-Phosphoadenylyl sulfate (R00509, EC 2.7.1.25). Catalysed by adenylylsulfate kinase: Chy400_0748.
3. 3'-Phosphoadenylyl sulfate => Sulfite. Thioredoxin + 3'-Phosphoadenylyl sulfate <=> Thioredoxin disulfide + Sulfite + Adenosine 3',5'-bisphosphate (R02021, EC 1.8.4.8). Catalysed by phosphoadenosine phosphosulfate reductase: Chy400_0747.
4. Sulfite => Hydrogen sulfide. Hydrogen sulfide + 6 Oxidized ferredoxin + 3 H2O <=> Sulfite + 6 Reduced ferredoxin + 6 H+ (R00859, EC 1.8.7.1). Catalysed by sulfite reductase (ferredoxin): Chy400_0742.

## Further reactions
* Hydrogen sulfide => L-Cysteine. O-Acetyl-L-serine + Hydrogen sulfide <=> L-Cysteine + Acetate (R00897, EC 2.5.1.47). Catalysed by cysteine synthase: Chy400_1463.
* Links Hydrogen sulfide and Sulfur. Hydrogen sulfide + NAD+ <=> Sulfur + NADH + H+ (R10419, EC 1.8.1.18). Catalysed by CoA-dependent NAD(P)H sulfur oxidoreductase: Chy400_3865.
* Links Hydrogen sulfide and Sulfur. Hydrogen sulfide + NADP+ <=> Sulfur + NADPH + H+ (R10438, EC 1.8.1.18). Catalysed by CoA-dependent NAD(P)H sulfur oxidoreductase: Chy400_3865.

## Other genes on the map
* Chy400_3276: DoxX family protein [K16937; EC 1.8.5.2]
* Chy400_3733: conserved hypothetical protein [K16937; EC 1.8.5.2]

## Modules complete in this genome
* Cysteine biosynthesis, serine => cysteine (M00021)
* Assimilatory sulfate reduction, sulfate => H2S (M00176)
* Sulfur reduction, sulfur => sulfide (M00986)
